bin_37_operams (gzampieri/coco_paper): Transport, Outer Membrane Porin
Organism: an organism or community that the file does not name
20 reactions.
The model file names no subsystems; reactions are grouped by the subsystem or pathway that their identifiers have in BiGG, VMH, KEGG or MetaCyc, so a group may be only a fragment of its pathway.

- Arsenite [extracellular space] <=> Arsenite [periplasm]. Arsenite transport via diffusion (extracellular to periplasm), no gene assigned.
- L-Aspartate [extracellular space] <=> L-Aspartate [periplasm]. L-aspartate transport via diffusion (extracellular to periplasm), no gene assigned.
- Cys-Gly [extracellular space] <=> Cys-Gly [periplasm]. L-Cysteinylglycine transport via diffusion (extracellular to periplasm), no gene assigned.
- Decanoate (n-C10:0) [extracellular space] <=> Decanoate (n-C10:0) [periplasm]. Decanoate transport via diffusion (extracellular to periplasm), no gene assigned.
- Reduced glutathione [extracellular space] <=> Reduced glutathione [periplasm]. Glutathione transport via diffusion (extracellular to periplasm), no gene assigned.
- H2O [extracellular space] <=> H2O [periplasm]. H2O transport via diffusion (extracellular to periplasm), spontaneous (no gene).
- Hexanoate (n-C6:0) [extracellular space] <=> Hexanoate (n-C6:0) [periplasm]. Hexanoate transport via diffusion (extracellular to periplasm), no gene assigned.
- L-Isoleucine [extracellular space] <=> L-Isoleucine [periplasm]. L-isoleucine transport via diffusion (extracellular to periplasm), no gene assigned.
- Ammonium [extracellular space] <=> Ammonium [periplasm]. Ammonia transport via diffusion (extracellular to periplasm), spontaneous (no gene).
- Octanoate (n-C8:0) [extracellular space] <=> Octanoate (n-C8:0) [periplasm]. Octanoate transport via diffusion (extracellular to periplasm), no gene assigned.
- Ornithine [extracellular space] <=> Ornithine [periplasm]. Ornithine transport via diffusion (extracellular to periplasm), no gene assigned.
- Phosphate [extracellular space] <=> Phosphate [periplasm]. Phosphate transport via diffusion (extracellular to periplasm), no gene assigned.
- L-Prolinylglycine [extracellular space] <=> L-Prolinylglycine [periplasm]. L-Prolinylglycine transport via diffusion (extracellular to periplasm), no gene assigned.
- Sulfite [extracellular space] <=> Sulfite [periplasm]. Sulfite transport via diffusion (extracellular to periplasm), no gene assigned.
- Spermidine [extracellular space] <=> Spermidine [periplasm]. Spermidine transport via diffusion (extracellular to periplasm), no gene assigned.
- L-Threonine [extracellular space] <=> L-Threonine [periplasm]. L-threonine transport via diffusion (extracellular to periplasm), no gene assigned.
- Thiosulfate [extracellular space] <=> Thiosulfate [periplasm]. Thiosulfate transport via diffusion (extracellular to periplasm), no gene assigned.
- L-Valine [extracellular space] <=> L-Valine [periplasm]. L-valine transport via diffusion (extracellular to periplasm), no gene assigned.
- Acetate [extracellular space] <=> Acetate [periplasm]. Acetate transport via diffusion (extracellular to periplasm), no gene assigned.
- Hydrogen sulfide [extracellular space] <=> Hydrogen sulfide [periplasm]. H2s transport via diffusion (extracellular to periplasm), no gene assigned.